One subsystem of EMBL GEMs Aureimonas ureilytica DSM 18598 NBRC 106430, a genome-scale metabolic model of Aureimonas ureilytica DSM 18598 NBRC 106430: 3 reactions and 3 genes.
The model file names no subsystems; reactions are grouped by the subsystem or pathway that their identifiers have in BiGG, VMH, KEGG or MetaCyc, so a group may be only a fragment of its pathway.

- L-Homoserine + NAD+ ⇌ L-Aspartate 4-semialdehyde + H+ + NADH in the cytosol. HSDx (EC 1.1.1.3), encoded by WP_019995100.1.
- L-Allo-threonine → Acetaldehyde + Glycine in the cytosol. L-allo-Threonine Aldolase (EC 4.1.2.5), encoded by WP_019997771.1 or WP_040408266.1.
- L-Threonine → Acetaldehyde + Glycine in the cytosol. Threonine aldolase (EC 4.1.2.5), encoded by WP_019997771.1 or WP_040408266.1.

Subsystem: Glycine, serine, alanine, and threonine metabolism